Pantothenate and CoA biosynthesis in Helicobacter pylori (strain 908)
Subsystem of Path2Models BMID000000142640, a genome-scale metabolic model of Helicobacter pylori (strain 908). It holds 16 reactions and 10 genes.
The model assigns no subsystems; reactions are grouped by the KEGG pathway of their KEGG reaction, so a group may be only a fragment of its pathway. Arrows are two-way because the pipeline did not curate directions.

1. L-Valine:2-oxoglutarate aminotransferase, EC 2.6.1.42, 2.6.1.6
   3-methyl-2-oxobutanoate + L-glutamate <-> L-valine zwitterion + 2-oxoglutarate  (intracellular)
   Genes: hp908_1450

2. L-aspartate 1-carboxy-lyase (beta-alanine-forming), EC 4.1.1.11, 4.1.1.15
   H(+) + L-aspartate(1-) <-> CO(2) + beta-alanine zwitterion  (intracellular)
   Genes: hp908_0037

3. (R)-Pantoate:beta-alanine ligase (AMP-forming), EC 6.3.2.1
   H(+) + diphosphate(3-) + AMP + (R)-pantothenate <-> beta-alanine zwitterion + ATP + (R)-pantoate  (intracellular)
   Genes: hp908_0006

4. Pantothenate amidohydrolase, EC 3.5.1.22
   H2O + (R)-pantothenate <-> beta-alanine zwitterion + (R)-pantoate  (intracellular)
   Genes: hp908_0006

5. N-[(R)-4'-Phosphopantothenoyl]-L-cysteine carboxy-lyase, EC 4.1.1.36
   H(+) + N-[(R)-4-phosphonatopantothenoyl]-L-cysteinate <-> CO(2) + D-pantetheine 4'-phosphate  (intracellular)
   Genes: hp908_0856

6. ATP:pantothenate 4'-phosphotransferase, EC 2.7.1.33, 2.7.1.34
   H(+) + D-pantetheine 4'-phosphate + ADP <-> pantetheine + ATP  (intracellular)
   Genes: hp908_0873

7. ATP:pantetheine-4'-phosphate adenylyltransferase, EC 2.7.7.3
   H(+) + ATP + D-pantetheine 4'-phosphate <-> diphosphate(3-) + 3'-dephospho-CoA(2-)  (intracellular)
   Genes: hp908_1459

8. ATP:dephospho-CoA 3'-phosphotransferase, EC 2.7.1.24
   H(+) + CoA + ADP <-> ATP + 3'-dephospho-CoA(2-)  (intracellular)
   Genes: hp908_0847

9. Dephospho-CoA nucleotidohydrolase, EC 3.6.1.9
   H2O + 3'-dephospho-CoA(2-) <-> 2 H(+) + AMP + D-pantetheine 4'-phosphate  (intracellular)
   Genes: hp908_1459

10. (R)-4'-Phosphopantothenate:L-cysteine ligase, EC 6.3.2.5
   H(+) + diphosphate(3-) + AMP + N-[(R)-4-phosphonatopantothenoyl]-L-cysteinate <-> ATP + (R)-4'-phosphopantothenate + L-cysteine zwitterion  (intracellular)
   Genes: hp908_0856

11. (R)-4'-Phosphopantothenate:L-cysteine ligase, EC 6.3.2.5
   (R)-4'-phosphopantothenate + L-cysteine zwitterion + CTP(3-) <-> H(+) + diphosphate(3-) + CMP + N-[(R)-4-phosphonatopantothenoyl]-L-cysteinate  (intracellular)
   Genes: hp908_0856

12. ATP:pantothenate 4'-phosphotransferase, EC 2.7.1.33
   H(+) + N-[(R)-4-phosphonatopantothenoyl]-L-cysteinate + ADP <-> ATP + N-[(R)-pantothenoyl]-L-cysteinate  (intracellular)
   Genes: hp908_0873

13. ATP:pantothenate 4'-phosphotransferase, EC 2.7.1.33
   H(+) + (R)-4'-phosphopantothenate + ADP <-> ATP + (R)-pantothenate  (intracellular)
   Genes: hp908_0873

14. CoA:apo-[acyl-carrier-protein] pantetheinephosphotransferase, EC 2.7.8.-, 2.7.8.7
   CoA + apo-[acyl-carrier protein] <-> adenosine 3',5'-bisphosphate + holo-[acyl-carrier protein]  (intracellular)
   Genes: hp908_0822

15. 5,10-Methylenetetrahydrofolate:3-methyl-2-oxobutanoate hydroxymethyltransferase, EC 2.1.2.11
   (6R)-5,10-methylenetetrahydrofolate + H2O + 3-methyl-2-oxobutanoate <-> (6S)-5,6,7,8-tetrahydrofolate + 2-dehydropantoate  (intracellular)
   Genes: hp908_0406

16. 2,3-Dihydroxy-3-methylbutanoate:NADP+ oxidoreductase (isomerizing), EC 1.1.1.86
   H(+) + 2-acetyllactate + NADPH <-> NADP(+) + 2,3-dihydroxy-3-methylbutanoate  (intracellular)
   Genes: hp908_0346